AGORA2 Staphylococcus aureus M1064: Heme synthesis
Organism: Staphylococcus aureus M1064
10 reactions and 10 genes.

- L-Glutamate 1-semialdehyde <-> 5-Amino-4-oxopentanoate in the cytosol. glutamate-1-semialdehyde aminotransferase (EC 5.4.3.8), encoded by U5K_RS16810 or U5K_RS15570.
- 2 5-Amino-4-oxopentanoate -> 2 Water + proton + Porphobilinogen in the cytosol. Porphobilinogen Synthase (EC 4.2.1.24), encoded by U5K_RS15575.
- Water + 4 Porphobilinogen -> Hydroxymethylbilane + 4 Ammonium in the cytosol. Hydroxymethylbilane Synthase (EC 2.5.1.61, 4.3.1.8), encoded by U5K_RS15585.
- Hydroxymethylbilane -> Water + Uroporphyrinogen III in the cytosol. Uroporphyrinogen-Iii Synthase (EC 4.2.1.75), encoded by U5K_RS15580.
- 4 proton + Uroporphyrinogen III -> 4 Carbon dioxide + Coproporphyrinogen III in the cytosol. Uroporphyrinogen Decarboxylase (Uroporphyrinogen Iii) (EC 4.1.1.37), encoded by U5K_RS16540.
- Coproporphyrinogen III + 2 proton + O2 -> 2 Carbon dioxide + 2 Water + Protoporphyrinogen IX in the cytosol. Coproporphyrinogen Oxidase (O2 Required) (EC 1.3.3.3), encoded by U5K_RS15175.
- 3 O2 + 2 Protoporphyrinogen IX -> 6 Water + 2 Protoporphyrin in the cytosol. protoporphyrin hydrolase (EC 1.3.3.4), encoded by U5K_RS16530.
- Fe2+ + Protoporphyrin -> 2 proton + Protoheme in the cytosol. Ferrochelatase, Cytosol, encoded by U5K_RS16535.
- Farnesyl diphosphate + Water + Protoheme -> Heme O + Diphosphate in the cytosol. Heme O synthase (EC 2.5.1.-), encoded by U5K_RS11925.
- UroporphyrinogenI + 4 proton -> 4 Carbon dioxide + Coproporphyrinogen I in the cytosol. uroporphyrinogen decarboxylase (uroporphyrinogen I) (EC 4.1.1.37), encoded by U5K_RS16540.